One subsystem of Nostoc-punctiforme (paromita98/RECONSTRUCTION-OF-GENOME-SCALE-METABOLIC-MODEL), a genome-scale metabolic model of Nostoc punctiforme: 18 reactions and 1 gene.

- NAD + DHA <-> H+ + NADH + Androstenedione in the cytosol. 3beta-Hydroxyandrost-5-en-17-one:NAD+ 3-oxidoreductase/delta5-delta-4 isomerase (EC 5.3.3.1), encoded by NC_010628_1_8072991_8071549. KEGG R01837; MetaNetX MNXR107198.
- NADP + DHA <-> H+ + NADPH + Androstenedione in the cytosol. 3beta-Hydroxyandrost-5-en-17-one:NADP+ 3-oxidoreductase (EC 5.3.3.1), encoded by NC_010628_1_8072991_8071549.
- NAD + Pregnenolone <-> H+ + NADH + Progesterone in the cytosol. Pregnenolone:NAD+ 3-oxidoreductase (EC 5.3.3.1), encoded by NC_010628_1_8072991_8071549. KEGG R02216; MetaNetX MNXR107382.
- NADP + Pregnenolone <-> H+ + NADPH + Progesterone in the cytosol. Pregnenolone:NADP+ 3-oxidoreductase (EC 5.3.3.1), encoded by NC_010628_1_8072991_8071549.
- H+ + NADH + Testosterone <-> NAD + Androstenediol in the cytosol. Testosterone delta5-delat4-isomerase (EC 5.3.3.1), encoded by NC_010628_1_8072991_8071549. KEGG R02499; MetaNetX MNXR107545.
- H+ + NADPH + Testosterone <-> NADP + Androstenediol in the cytosol. Testosterone delta5-delat4-isomerase (EC 5.3.3.1), encoded by NC_010628_1_8072991_8071549.
- 3-Oxo-delta5-steroid <-> 3-Oxo-delta4-steroid in the cytosol. 3-Oxo-delta5-steroid delta5-delat4-isomerase (EC 5.3.3.1), encoded by NC_010628_1_8072991_8071549. KEGG R02644; MetaNetX MNXR107639.
- H+ + NADH + Cortisol <-> NAD + 11beta,17alpha,21-Trihydroxypregnenolone in the cytosol. Cortisol delta5-delat4-isomerase (EC 5.3.3.1), encoded by NC_010628_1_8072991_8071549. KEGG R02840; MetaNetX MNXR107768.
- H+ + NADPH + Cortisol <-> NADP + 11beta,17alpha,21-Trihydroxypregnenolone in the cytosol. Cortisol delta5-delat4-isomerase (EC 5.3.3.1), encoded by NC_010628_1_8072991_8071549.
- NAD + 17alpha-Hydroxypregnenolone <-> H+ + NADH + 17alpha-Hydroxyprogesterone in the cytosol. 17alpha-Hydroxypregnenolone:NAD+ 3-oxidoreductase (EC 5.3.3.1), encoded by NC_010628_1_8072991_8071549. KEGG R03327; MetaNetX MNXR108096.
- NADP + 17alpha-Hydroxypregnenolone <-> H+ + NADPH + 17alpha-Hydroxyprogesterone in the cytosol. 17alpha-Hydroxypregnenolone:NADP+ 3-oxidoreductase (EC 5.3.3.1), encoded by NC_010628_1_8072991_8071549.
- NAD + 21-Hydroxypregnenolone <-> H+ + NADH + DOC in the cytosol. 21-Hydroxypregnenolone:NAD+ 3-oxidoreductase (EC 5.3.3.1), encoded by NC_010628_1_8072991_8071549. KEGG R04163; MetaNetX MNXR108701.
- NADP + 21-Hydroxypregnenolone <-> H+ + NADPH + DOC in the cytosol. 21-Hydroxypregnenolone:NADP+ 3-oxidoreductase (EC 5.3.3.1), encoded by NC_010628_1_8072991_8071549.
- H+ + NADH + 4-Androsten-16alpha-ol-3,17-dione <-> NAD + 16alpha-Hydroxydehydroepiandrosterone in the cytosol. 16alpha-Hydroxyandrost-4-ene-3,17-dione delta5-delat4-isomerase (EC 5.3.3.1), encoded by NC_010628_1_8072991_8071549. KEGG R04678; MetaNetX MNXR109040.
- H+ + NADPH + 4-Androsten-16alpha-ol-3,17-dione <-> NADP + 16alpha-Hydroxydehydroepiandrosterone in the cytosol. 16alpha-Hydroxyandrost-4-ene-3,17-dione delta5-delat4-isomerase (EC 5.3.3.1), encoded by NC_010628_1_8072991_8071549.
- H+ + NADH + Cortodoxone <-> NAD + 17alpha,21-Dihydroxypregnenolone in the cytosol. 11-Deoxycortisol delta5-delat4-isomerase (EC 5.3.3.1), encoded by NC_010628_1_8072991_8071549. KEGG R04849; MetaNetX MNXR109163.
- H+ + NADPH + Cortodoxone <-> NADP + 17alpha,21-Dihydroxypregnenolone in the cytosol. 11-Deoxycortisol delta5-delat4-isomerase (EC 5.3.3.1), encoded by NC_010628_1_8072991_8071549.
- Campesterol <-> Campest-4-en-3beta-ol in the cytosol. Delta5-3-ketosteroid isomerase (EC 5.3.3.1), encoded by NC_010628_1_8072991_8071549. MetaNetX MNXR111066.

Subsystem: backdoor pathway of androgen biosynthesis